AGORA 1.03 Lactobacillus delbrueckii subsp. bulgaricus ATCC BAA-365: NAD metabolism
Organism: Lactobacillus delbrueckii subsp. bulgaricus ATCC BAA-365
9 reactions and 6 genes.

1. NAD Kinase (NADK), EC 2.7.1.23
   ATP + NAD+ → ADP + H+ + NADP+  (cytosol)
   Genes: 321956.5.peg.463

2. NAD kinase (dTTP) (NADK2), EC 2.7.1.23
   dTTP + NAD+ → dTDP + H+ + NADP+  (cytosol)
   Genes: 321956.5.peg.463

3. NAD Nucleosidase (NADN), EC 3.2.2.5, 3.2.2.6, 3.5.1.-
   H2O + NAD+ → ADPribose + H+ + Nicotinamide  (cytosol)

4. nicotinamidase (NNAM), EC 3.5.1.19
   H2O + Nicotinamide → Nicotinate + Ammonium  (cytosol)
   Genes: 321956.5.peg.246

5. NAPRTase (NAPRT), EC 2.4.2.11
   H+ + Nicotinate + 5-Phospho-alpha-D-ribose 1-diphosphate → Nicotinate D-ribonucleotide + Diphosphate  (cytosol)
   Genes: 321956.5.peg.244

6. Nicotinate-Nucleotide Adenylyltransferase (NNATr), EC 2.7.7.1, 2.7.7.18
   ATP + H+ + Nicotinate D-ribonucleotide → Deamino-NAD+ + Diphosphate  (cytosol)
   Genes: 321956.5.peg.1211

7. NAD synthase (nh3) (NADS1), EC 6.3.1.5, 6.3.5.1
   ATP + Deamino-NAD+ + Ammonium → AMP + H+ + NAD+ + Diphosphate  (cytosol)
   Genes: 321956.5.peg.359

8. NAD Synthase (Glutamine-Hydrolysing) (NADS2), EC 6.3.5.1
   ATP + Deamino-NAD+ + L-glutamine + H2O → AMP + L-glutamate(1-) + H+ + NAD+ + Diphosphate  (cytosol)

9. Nicotinate D-Ribonucleotide Phosphohydrolase (NT5C), EC 3.1.3.-, 3.1.3.5
   H2O + Nicotinate D-ribonucleotide → Nicotinate D-ribonucleoside + phosphate  (cytosol)
   Genes: 321956.5.peg.1102